AGORA2 Staphylococcus epidermidis W23144: Nitrogen metabolism
Organism: Staphylococcus epidermidis W23144
3 reactions and 2 genes.

- NADH + 2 Nitric oxide + 2 O2 -> H+ + NAD+ + 2 Nitrate in the cytosol. nitric oxide dioxygenase (EC 1.14.12.17), encoded by HMPREF0791_RS11265. MetaNetX MNXR3849.
- H+ + NADPH + Nitrate -> H2O + NADP+ + Nitrite in the cytosol. nitrate reductase NADPH (EC 1.7.1.3), encoded by HMPREF0791_RS08480. MetaNetX MNXR6576.
- NADPH + 2 Nitric oxide + 2 O2 -> H+ + NADP+ + 2 Nitrate in the cytosol. nitric oxide dioxygenase (EC 1.14.12.17), encoded by HMPREF0791_RS11265. MetaNetX MNXR3850.

Genes: HMPREF0791_RS11265, HMPREF0791_RS08480